A KEGG organism pathway
Organism: Elizabethkingia anophelis NUHP1 (Prokaryotes > Bacteria > Bacteroidota > Elizabethkingia) (part 4 of 6)
Genes are placed on KEGG's reference pathway by orthology. The organism may not use every step.

Reaction sequence 62 (genes listed for only part of it)
Step 4: 10-Formyltetrahydrofolate <=> Tetrahydrofolate. Reaction R00943. No gene is listed for this step.

Reaction sequence 63
Step 1: Phosphoenolpyruvate <=> Oxaloacetate. Orthophosphate + Oxaloacetate <=> H2O + Phosphoenolpyruvate + CO2 (R00345, EC 4.1.1.31). Catalysed by phosphoenolpyruvate carboxylase: BD94_2008.
Step 2: Oxaloacetate <=> L-Aspartate. L-Aspartate + 2-Oxoglutarate <=> Oxaloacetate + L-Glutamate (R00355, EC 2.6.1.1). Catalysed by aspartate aminotransferase: BD94_0705, BD94_2277, BD94_2625.
Step 3: L-Aspartate <=> Oxaloacetate. Reaction R00355 (BD94_0705, BD94_2277, BD94_2625), as in step 2 of reaction sequence 63.
Step 4: Oxaloacetate <=> Phosphoenolpyruvate. Reaction R00341 (BD94_3767), as in step 1 of reaction sequence 11.

Reaction sequence 64 (genes listed for only part of it)
Step 1: Sulfate <=> Adenylyl sulfate. ATP + Sulfate <=> Diphosphate + Adenylyl sulfate (R00529, EC 2.7.7.4). Catalysed by sulfate adenylyltransferase subunit 1: BD94_3248; sulfate adenylyltransferase subunit 2: BD94_3249.
Step 2: Adenylyl sulfate <=> 3'-Phosphoadenylyl sulfate. Reaction R00509. No gene is listed for this step.
Step 3: 3'-Phosphoadenylyl sulfate <=> Sulfite. Thioredoxin + 3'-Phosphoadenylyl sulfate <=> Thioredoxin disulfide + Sulfite + Adenosine 3',5'-bisphosphate (R02021, EC 1.8.4.8). Catalysed by phosphoadenosine phosphosulfate reductase: BD94_3250.
Step 4: Sulfite <=> Hydrogen sulfide. Hydrogen sulfide + 3 NADP+ + 3 H2O <=> Sulfite + 3 NADPH + 3 H+ (R00858, EC 1.8.1.2). Catalysed by sulfite reductase (NADPH) flavoprotein alpha-component: BD94_3244, BD94_3666; sulfite reductase (NADPH) hemoprotein beta-component: BD94_3243.

Reaction sequence 65 (genes listed for only part of it)
Step 1: Pyruvate <=> (R)-2-Methylmalate. Reaction R07399. No gene is listed for this step.
Step 2: (R)-2-Methylmalate <=> 2-Methylmaleate. (R)-2-Methylmalate <=> 2-Methylmaleate + H2O (R03896, EC 4.2.1.35). Catalysed by 3-isopropylmalate/(R)-2-methylmalate dehydratase large subunit: BD94_2573; 3-isopropylmalate/(R)-2-methylmalate dehydratase small subunit: BD94_2572.
Step 3: 2-Methylmaleate <=> D-erythro-3-Methylmalate. 2-Methylmaleate + H2O <=> D-erythro-3-Methylmalate (R03898, EC 4.2.1.35). Catalysed by 3-isopropylmalate/(R)-2-methylmalate dehydratase large subunit: BD94_2573; 3-isopropylmalate/(R)-2-methylmalate dehydratase small subunit: BD94_2572.
Step 4: D-erythro-3-Methylmalate <=> 2-Oxobutanoate. 2-Oxobutanoate + CO2 + NADH + H+ <=> D-erythro-3-Methylmalate + NAD+ (R00994, EC 1.1.1.85). Catalysed by 3-isopropylmalate dehydrogenase: BD94_2571.

Reaction sequence 66 (genes listed for only part of it)
Step 1: Hydroxyproline <=> cis-4-Hydroxy-D-proline (R03296, EC 5.1.1.8). Catalysed by 4-hydroxyproline epimerase: BD94_2186.
Step 2: cis-4-Hydroxy-D-proline <=> 1-Pyrroline-4-hydroxy-2-carboxylate. Reaction R11428. No gene is listed for this step.
Step 3: 1-Pyrroline-4-hydroxy-2-carboxylate <=> 2,5-Dioxopentanoate. 1-Pyrroline-4-hydroxy-2-carboxylate + H2O <=> 2,5-Dioxopentanoate + Ammonia (R02280, EC 3.5.4.22). Catalysed by 1-pyrroline-4-hydroxy-2-carboxylate deaminase: BD94_2188.
Step 4: 2,5-Dioxopentanoate <=> 2-Oxoglutarate. 2,5-Dioxopentanoate + NADP+ + H2O <=> 2-Oxoglutarate + NADPH + H+ (R00264, EC 1.2.1.26). Catalysed by 2,5-dioxopentanoate dehydrogenase: BD94_2187.

Reaction sequence 67 (genes listed for only part of it)
Step 1: UDP-N-acetyl-alpha-D-glucosamine <=> UDP-N-acetyl-2-amino-2-deoxy-D-glucuronate. UDP-N-acetyl-alpha-D-glucosamine + 2 NAD+ + H2O <=> UDP-N-acetyl-2-amino-2-deoxy-D-glucuronate + 2 NADH + 2 H+ (R00421, EC 1.1.1.136). Catalysed by UDP-N-acetyl-D-glucosamine/UDP-N-acetyl-D-galactosamine dehydrogenase: BD94_2933.
Step 2: UDP-N-acetyl-2-amino-2-deoxy-D-glucuronate <=> UDP-2-acetamido-2-deoxy-alpha-D-ribo-hex-3-uluronate. Reaction R10140. No gene is listed for this step.
Step 3: UDP-2-acetamido-2-deoxy-alpha-D-ribo-hex-3-uluronate <=> UDP-2-acetamido-3-amino-2,3-dideoxy-alpha-D-glucuronate. UDP-2-acetamido-2-deoxy-alpha-D-ribo-hex-3-uluronate + L-Glutamate <=> UDP-2-acetamido-3-amino-2,3-dideoxy-alpha-D-glucuronate + 2-Oxoglutarate (R10141, EC 2.6.1.98). Catalysed by UDP-2-acetamido-2-deoxy-ribo-hexuluronate aminotransferase: BD94_2011.
Step 4: UDP-2-acetamido-3-amino-2,3-dideoxy-alpha-D-glucuronate <=> UDP-2,3-diacetamido-2,3-dideoxy-alpha-D-glucuronate. Acetyl-CoA + UDP-2-acetamido-3-amino-2,3-dideoxy-alpha-D-glucuronate <=> CoA + UDP-2,3-diacetamido-2,3-dideoxy-alpha-D-glucuronate (R10100, EC 2.3.1.201). Catalysed by UDP-2-acetamido-3-amino-2,3-dideoxy-glucuronate N-acetyltransferase: BD94_0260.
Step 5: UDP-2,3-diacetamido-2,3-dideoxy-alpha-D-glucuronate <=> UDP-2,3-diacetamido-2,3-dideoxy-alpha-D-mannuronate. Reaction R09600. No gene is listed for this step.

Reaction sequence 68 (genes listed for only part of it)
Step 1: 1,6-Anhydro-N-acetyl-beta-muramate <=> N-Acetylmuramic acid 6-phosphate. ATP + 1,6-Anhydro-N-acetyl-beta-muramate + H2O <=> ADP + N-Acetylmuramic acid 6-phosphate (R12755, EC 2.7.1.170). Catalysed by anhydro-N-acetylmuramic acid kinase: BD94_1943.
Step 2: N-Acetylmuramic acid 6-phosphate <=> N-Acetylmuramate. Reaction R11785. No gene is listed for this step.
Step 3: N-Acetylmuramate <=> N-Acetylmuramic acid alpha-1-phosphate. N-Acetylmuramate + ATP <=> N-Acetylmuramic acid alpha-1-phosphate + ADP (R11024, EC 2.7.1.221). Catalysed by N-acetylmuramate 1-kinase: BD94_3814.
Step 4: N-Acetylmuramic acid alpha-1-phosphate <=> UDP-N-acetylmuramate. N-Acetylmuramic acid alpha-1-phosphate + UTP <=> UDP-N-acetylmuramate + Diphosphate (R11025, EC 2.7.7.99). Catalysed by N-acetyl-alpha-D-muramate 1-phosphate uridylyltransferase: BD94_3817.

Reaction sequence 69 (genes listed for only part of it)
Step 1: 3-Phospho-D-glycerate <=> 3-Phosphonooxypyruvate. 3-Phospho-D-glycerate + NAD+ <=> 3-Phosphonooxypyruvate + NADH + H+ (R01513, EC 1.1.1.95). Catalysed by D-3-phosphoglycerate dehydrogenase / 2-oxoglutarate reductase: BD94_2061, BD94_2404, BD94_3840.
Step 2: 3-Phosphonooxypyruvate <=> O-Phospho-L-serine. O-Phospho-L-serine + 2-Oxoglutarate <=> 3-Phosphonooxypyruvate + L-Glutamate (R04173, EC 2.6.1.52). Catalysed by phosphoserine aminotransferase: BD94_2403.
Step 3: O-Phospho-L-serine <=> L-Serine. Reaction R00582. No gene is listed for this step.

Reaction sequence 70 (genes listed for only part of it)
Step 1: L-Arginine <=> Agmatine. L-Arginine <=> Agmatine + CO2 (R00566, EC 4.1.1.19). Catalysed by arginine decarboxylase: BD94_3267.
Step 2: Agmatine <=> Putrescine. Agmatine + H2O <=> Putrescine + Urea (R01157, EC 3.5.3.11). Catalysed by agmatinase: BD94_3261.
Step 3: New starting compound: S-Adenosyl-L-methionine <=> S-Adenosylmethioninamine. Reaction R00178. No gene is listed for this step.
Step 4: S-Adenosylmethioninamine + Putrescine <=> Spermidine. Reaction R01920. No gene is listed for this step.

Reaction sequence 71 (genes listed for only part of it)
Step 1: Propanoyl-CoA <=> (S)-Methylmalonyl-CoA. Reaction R01859. No gene is listed for this step.
Step 2: (S)-Methylmalonyl-CoA <=> (R)-Methylmalonyl-CoA. (R)-Methylmalonyl-CoA <=> (S)-Methylmalonyl-CoA (R02765, EC 5.1.99.1). Catalysed by methylmalonyl-CoA/ethylmalonyl-CoA epimerase: BD94_2998.
Step 3: (R)-Methylmalonyl-CoA <=> Succinyl-CoA (R00833, EC 5.4.99.2). Catalysed by methylmalonyl-CoA mutase: BD94_2242, BD94_3906.

Reaction sequence 72
Step 1: Starch <=> D-Glucose 1-phosphate. Starch + Orthophosphate <=> Amylose + D-Glucose 1-phosphate (R02111, EC 2.4.1.1). Catalysed by glycogen phosphorylase: BD94_1198; 4-alpha-glucanotransferase: BD94_0338.
Step 2: D-Glucose 1-phosphate <=> D-Glucose 6-phosphate (R08639, EC 5.4.2.2). Catalysed by phosphoglucomutase: BD94_2626.

Reaction sequence 73 (genes listed for only part of it)
Step 1: GMP <=> Guanosine. GMP + H2O <=> Guanosine + Orthophosphate (R01227, EC 3.1.3.5). Catalysed by 5'-nucleotidase: BD94_0692; 5'/3'-nucleotidase: BD94_0010.
Step 2: Guanosine <=> Guanine. Guanosine + Orthophosphate <=> Guanine + alpha-D-Ribose 1-phosphate (R02147, EC 2.4.2.1). Catalysed by purine-nucleoside phosphorylase: BD94_0690.
Step 3: Guanine <=> Xanthine. Reaction R01676. No gene is listed for this step.
Step 4: Xanthine <=> Urate. Reaction R02103 or R02107. No gene is listed for this step.

Reaction sequence 74 (genes listed for only part of it)
Step 1: Lycopene <=> gamma-Carotene. Reaction R05341. No gene is listed for this step.
Step 2: gamma-Carotene <=> beta-Carotene. Reaction R03824. No gene is listed for this step.
Step 3: beta-Carotene => beta-Cryptoxanthin. beta-Carotene + 2 Reduced ferredoxin + H+ + Oxygen <=> beta-Cryptoxanthin + 2 Oxidized ferredoxin + H2O (R07558, EC 1.14.15.24). Catalysed by beta-carotene 3-hydroxylase: BD94_2900.
Step 4: beta-Cryptoxanthin => Zeaxanthin. beta-Cryptoxanthin + 2 Reduced ferredoxin + H+ + Oxygen <=> Zeaxanthin + 2 Oxidized ferredoxin + H2O (R07559, EC 1.14.15.24). Catalysed by beta-carotene 3-hydroxylase: BD94_2900.

Further reactions
  (S)-3-Hydroxyhexadecanoyl-CoA <=> 3-Oxopalmitoyl-CoA. (S)-3-Hydroxyhexadecanoyl-CoA + NAD+ <=> 3-Oxopalmitoyl-CoA + NADH + H+ (R04737, EC 1.1.1.35). Catalysed by 3-hydroxyacyl-CoA dehydrogenase: BD94_0876; 3-hydroxyacyl-CoA dehydrogenase: BD94_2231.
  3-Oxopalmitoyl-CoA <=> Tetradecanoyl-CoA + Acetyl-CoA. Tetradecanoyl-CoA + Acetyl-CoA <=> CoA + 3-Oxopalmitoyl-CoA (R03991, EC 2.3.1.16). Catalysed by acetyl-CoA acyltransferase: BD94_2230.
  (S)-3-Hydroxytetradecanoyl-CoA <=> 3-Oxotetradecanoyl-CoA. (S)-3-Hydroxytetradecanoyl-CoA + NAD+ <=> 3-Oxotetradecanoyl-CoA + NADH (R04739, EC 1.1.1.35). Catalysed by 3-hydroxyacyl-CoA dehydrogenase: BD94_0876; 3-hydroxyacyl-CoA dehydrogenase: BD94_2231.
  3-Oxotetradecanoyl-CoA <=> Lauroyl-CoA + Acetyl-CoA. Lauroyl-CoA + Acetyl-CoA <=> CoA + 3-Oxotetradecanoyl-CoA (R03858, EC 2.3.1.16). Catalysed by acetyl-CoA acyltransferase: BD94_2230.
  (S)-3-Hydroxydodecanoyl-CoA <=> 3-Oxododecanoyl-CoA. (S)-3-Hydroxydodecanoyl-CoA + NAD+ <=> 3-Oxododecanoyl-CoA + NADH + H+ (R04741, EC 1.1.1.35). Catalysed by 3-hydroxyacyl-CoA dehydrogenase: BD94_0876; 3-hydroxyacyl-CoA dehydrogenase: BD94_2231.
  3-Oxododecanoyl-CoA <=> Decanoyl-CoA + Acetyl-CoA. Decanoyl-CoA + Acetyl-CoA <=> CoA + 3-Oxododecanoyl-CoA (R04742, EC 2.3.1.16). Catalysed by acetyl-CoA acyltransferase: BD94_2230.
  (S)-Hydroxydecanoyl-CoA <=> 3-Oxodecanoyl-CoA. (S)-Hydroxydecanoyl-CoA + NAD+ <=> 3-Oxodecanoyl-CoA + NADH + H+ (R04743, EC 1.1.1.35). Catalysed by 3-hydroxyacyl-CoA dehydrogenase: BD94_0876; 3-hydroxyacyl-CoA dehydrogenase: BD94_2231.
  3-Oxodecanoyl-CoA <=> Octanoyl-CoA + Acetyl-CoA. Octanoyl-CoA + Acetyl-CoA <=> CoA + 3-Oxodecanoyl-CoA (R03778, EC 2.3.1.16). Catalysed by acetyl-CoA acyltransferase: BD94_2230.
  (S)-3-Hydroxyoctanoyl-CoA <=> 3-Oxooctanoyl-CoA. (S)-3-Hydroxyoctanoyl-CoA + NAD+ <=> 3-Oxooctanoyl-CoA + NADH + H+ (R04745, EC 1.1.1.35). Catalysed by 3-hydroxyacyl-CoA dehydrogenase: BD94_0876; 3-hydroxyacyl-CoA dehydrogenase: BD94_2231.
  3-Oxooctanoyl-CoA <=> Hexanoyl-CoA + Acetyl-CoA. Hexanoyl-CoA + Acetyl-CoA <=> CoA + 3-Oxooctanoyl-CoA (R04747, EC 2.3.1.16). Catalysed by acetyl-CoA acyltransferase: BD94_2230.
  (S)-Hydroxyhexanoyl-CoA <=> 3-Oxohexanoyl-CoA. (S)-Hydroxyhexanoyl-CoA + NAD+ <=> 3-Oxohexanoyl-CoA + NADH + H+ (R04748, EC 1.1.1.35). Catalysed by 3-hydroxyacyl-CoA dehydrogenase: BD94_0876; 3-hydroxyacyl-CoA dehydrogenase: BD94_2231.
  3-Oxohexanoyl-CoA <=> Butanoyl-CoA + Acetyl-CoA. Acetyl-CoA + Butanoyl-CoA <=> CoA + 3-Oxohexanoyl-CoA (R01177, EC 2.3.1.16, 2.3.1.9). Catalysed by acetyl-CoA C-acetyltransferase: BD94_0901, BD94_0903, BD94_2261; acetyl-CoA acyltransferase: BD94_2230.
  Crotonoyl-CoA <=> (S)-3-Hydroxybutanoyl-CoA. (S)-3-Hydroxybutanoyl-CoA <=> Crotonoyl-CoA + H2O (R03026, EC 4.2.1.150). Catalysed by short-chain-enoyl-CoA hydratase: BD94_3832.
  (S)-3-Hydroxybutanoyl-CoA <=> Acetoacetyl-CoA. (S)-3-Hydroxybutanoyl-CoA + NAD+ <=> Acetoacetyl-CoA + NADH + H+ (R01975, EC 1.1.1.35). Catalysed by 3-hydroxyacyl-CoA dehydrogenase: BD94_0876; 3-hydroxyacyl-CoA dehydrogenase: BD94_2231.
  3-Oxo-OPC8-CoA <=> OPC6-CoA. OPC6-CoA + Acetyl-CoA <=> CoA + 3-Oxo-OPC8-CoA (R07891, EC 2.3.1.16). Catalysed by acetyl-CoA acyltransferase: BD94_2230.
  3-Oxo-OPC6-CoA <=> OPC4-CoA. OPC4-CoA + Acetyl-CoA <=> CoA + 3-Oxo-OPC6-CoA (R07895, EC 2.3.1.16). Catalysed by acetyl-CoA acyltransferase: BD94_2230.
  3-Oxo-OPC4-CoA <=> (+)-7-Isojasmonic acid CoA. (+)-7-Isojasmonic acid CoA + Acetyl-CoA <=> CoA + 3-Oxo-OPC4-CoA (R07899, EC 2.3.1.16). Catalysed by acetyl-CoA acyltransferase: BD94_2230.
  (2S)-Ethylmalonyl-CoA <=> (2R)-Ethylmalonyl-CoA (R09979, EC 5.1.99.1). Catalysed by methylmalonyl-CoA/ethylmalonyl-CoA epimerase: BD94_2998.
  2-Oxoglutarate <=> L-Glutamate. L-Glutamate + NADP+ + H2O <=> 2-Oxoglutarate + Ammonia + NADPH + H+ (R00248, EC 1.4.1.13, 1.4.1.4). Catalysed by glutamate dehydrogenase (NADP+): BD94_0123; glutamate synthase (NADPH) large chain: BD94_2590; glutamate synthase (NADPH) small chain: BD94_2589.
  D-Erythrose 4-phosphate + Glycerone phosphate <=> Sedoheptulose 1,7-bisphosphate. Sedoheptulose 1,7-bisphosphate <=> Glycerone phosphate + D-Erythrose 4-phosphate (R01829, EC 4.1.2.13). Catalysed by fructose-bisphosphate aldolase, class II: BD94_3960.
  5'-Methylthioadenosine <=> 5-Methylthio-D-ribose. 5'-Methylthioadenosine + H2O <=> Adenine + 5-Methylthio-D-ribose (R01401, EC 3.2.2.9). Catalysed by adenosylhomocysteine nucleosidase: BD94_0006.
  Uroporphyrinogen III <=> Precorrin 2. 2 S-Adenosyl-L-methionine + Uroporphyrinogen III <=> 2 S-Adenosyl-L-homocysteine + Precorrin 2 (R03194, EC 2.1.1.107). Catalysed by uroporphyrin-III C-methyltransferase: BD94_3245.
  5-Oxopentanoate <=> Glutarate. 5-Oxopentanoate + NAD+ + H2O <=> Glutarate + NADH + H+ (R02401, EC 1.2.1.20). Catalysed by succinate-semialdehyde dehydrogenase / glutarate-semialdehyde dehydrogenase: BD94_0329.
  Glutaryl-CoA <=> Crotonoyl-CoA. Glutaryl-CoA + Electron-transferring flavoprotein <=> Crotonoyl-CoA + Reduced electron-transferring flavoprotein + CO2 (R02488, EC 1.3.8.6). Catalysed by glutaryl-CoA dehydrogenase: BD94_0925, BD94_2293.
  L-2-Aminoadipate 6-semialdehyde <=> L-2-Aminoadipate (R13037). Catalysed by L-aminoadipate-semialdehyde dehydrogenase: BD94_2100.
  2-Phosphoglycolate <=> Glycolate. 2-Phosphoglycolate + H2O <=> Glycolate + Orthophosphate (R01334, EC 3.1.3.18). Catalysed by phosphoglycolate phosphatase: BD94_2896.
  Malonyl-[acp] methyl ester <=> 3-Ketoglutaryl-[acp] methyl ester. Malonyl-[acp] methyl ester + Malonyl-[acyl-carrier protein] <=> 3-Ketoglutaryl-[acp] methyl ester + CO2 + Acyl-carrier protein (R10115, EC 2.3.1.179). Catalysed by 3-oxoacyl-[acyl-carrier-protein] synthase II: BD94_0334, BD94_1335, BD94_1727.
  3-Ketoglutaryl-[acp] methyl ester <=> 3-Hydroxyglutaryl-[acp] methyl ester. 3-Ketoglutaryl-[acp] methyl ester + NADPH + H+ <=> 3-Hydroxyglutaryl-[acp] methyl ester + NADP+ (R10116, EC 1.1.1.100). Catalysed by 3-oxoacyl-[acyl-carrier protein] reductase: BD94_0004, BD94_3282.
  Glutaryl-[acp] methyl ester <=> 3-Ketopimeloyl-[acp] methyl ester. Glutaryl-[acp] methyl ester + Malonyl-[acyl-carrier protein] <=> 3-Ketopimeloyl-[acp] methyl ester + CO2 + Acyl-carrier protein (R10119, EC 2.3.1.179). Catalysed by 3-oxoacyl-[acyl-carrier-protein] synthase II: BD94_0334, BD94_1335, BD94_1727.
  3-Ketopimeloyl-[acp] methyl ester <=> 3-Hydroxypimeloyl-[acp] methyl ester. 3-Ketopimeloyl-[acp] methyl ester + NADPH + H+ <=> 3-Hydroxypimeloyl-[acp] methyl ester + NADP+ (R10120, EC 1.1.1.100). Catalysed by 3-oxoacyl-[acyl-carrier protein] reductase: BD94_0004, BD94_3282.
  Uridine <=> alpha-D-Ribose 1-phosphate. Uridine + Orthophosphate <=> Uracil + alpha-D-Ribose 1-phosphate (R01876, EC 2.4.2.3). Catalysed by uridine phosphorylase: BD94_2388.
  2-Methoxy-6-all-trans-polyprenyl-1,4-benzoquinol <=> 5-Methoxy-2-methyl-3-(all-trans-polyprenyl)benzene-1,4-diol. S-Adenosyl-L-methionine + 2-Methoxy-6-all-trans-polyprenyl-1,4-benzoquinol <=> S-Adenosyl-L-homocysteine + 5-Methoxy-2-methyl-3-(all-trans-polyprenyl)benzene-1,4-diol (R09737, EC 2.1.1.201). Catalysed by demethylmenaquinone methyltransferase / 2-methoxy-6-polyprenyl-1,4-benzoquinol methylase: BD94_1377.
  Cob(II)yrinate a,c diamide <=> Adenosyl cobyrinate a,c diamide. 2 ATP + 2 Cob(II)yrinate a,c diamide + [Reduced NADPH---hemoprotein reductase] <=> 2 Triphosphate + 2 Adenosyl cobyrinate a,c diamide + [Oxidized NADPH---hemoprotein reductase] (R12184, EC 2.5.1.17). Catalysed by cob(I)alamin adenosyltransferase: BD94_3269.
  2-Hydroxy-6-ketononatrienedioate <=> 2-Hydroxy-2,4-pentadienoate. 2-Hydroxy-6-ketononatrienedioate + H2O <=> 2-Hydroxy-2,4-pentadienoate + Fumarate (R06789, EC 3.7.1.14). Catalysed by 2-hydroxy-6-oxonona-2,4-dienedioate hydrolase: BD94_0076.
  (GlcA)2 (GlcNAc)2 (S)2 <=> (GlcA)2 (GlcNAc)1 (S)2. G13038 + H2O <=> G13039 + N-Acetyl-D-glucosamine (R07816, EC 3.2.1.50). Catalysed by alpha-N-acetylglucosaminidase: BD94_3464.
  3,4-Dihydroxy-L-phenylalanine <=> 4,5-seco-Dopa. 3,4-Dihydroxy-L-phenylalanine + Oxygen <=> 4,5-seco-Dopa (R08836, EC 1.13.11.-). Catalysed by 4,5-DOPA dioxygenase extradiol: BD94_1308.
  Coproporphyrin III <=> Fe-coproporphyrin III. Fe-coproporphyrin III + 2 H+ <=> Coproporphyrin III + Fe2+ (R11329, EC 4.99.1.9). Catalysed by protoporphyrin/coproporphyrin ferrochelatase: BD94_0392.
  L-Leucine <=> 4-Methyl-2-oxopentanoate. L-Leucine + 2-Oxoglutarate <=> 4-Methyl-2-oxopentanoate + L-Glutamate (R01090, EC 2.6.1.42). Catalysed by branched-chain amino acid aminotransferase: BD94_2046.
  4-Methyl-2-oxopentanoate + Thiamin diphosphate <=> 3-Methyl-1-hydroxybutyl-ThPP + CO2 (R07601, EC 1.2.4.4). Catalysed by 2-oxoisovalerate dehydrogenase E1 component: BD94_2725.
  3-Methyl-1-hydroxybutyl-ThPP + Enzyme N6-(lipoyl)lysine <=> [Dihydrolipoyllysine-residue (2-methylpropanoyl)transferase] S-(3-methylbutanoyl)dihydrolipoyllysine + Thiamin diphosphate (R07602, EC 1.2.4.4). Catalysed by 2-oxoisovalerate dehydrogenase E1 component: BD94_2725.
  3-Methylcrotonyl-CoA <=> 3-Methylglutaconyl-CoA. ATP + 3-Methylcrotonyl-CoA + HCO3- <=> ADP + Orthophosphate + 3-Methylglutaconyl-CoA (R04138, EC 6.4.1.4). Catalysed by 3-methylcrotonyl-CoA carboxylase beta subunit: BD94_0347.
  (S)-3-Hydroxy-3-methylglutaryl-CoA <=> Acetoacetate. (S)-3-Hydroxy-3-methylglutaryl-CoA <=> Acetyl-CoA + Acetoacetate (R01360, EC 4.1.3.4). Catalysed by hydroxymethylglutaryl-CoA lyase: BD94_0137.
  Coenzyme M 7-mercaptoheptanoylthreonine-phosphate heterodisulfide <=> Coenzyme B + Coenzyme M. Coenzyme M 7-mercaptoheptanoylthreonine-phosphate heterodisulfide + Dihydromethanophenazine <=> Coenzyme B + Coenzyme M + Methanophenazine (R04540, EC 1.8.98.1). Catalysed by heterodisulfide reductase subunit D: BD94_3883.
  Anthraniloyl-CoA <=> 2-Methylquinolin-4-ol. Anthraniloyl-CoA + 2 Malonyl-CoA <=> 2-Methylquinolin-4-ol + 3 CO2 + 3 CoA (R12049, EC 2.3.1.-). Catalysed by acyl carrier protein: BD94_0335.
  Indoleglycerol phosphate <=> Indole. Indoleglycerol phosphate <=> Indole + D-Glyceraldehyde 3-phosphate (R02340, EC 4.2.1.20). Catalysed by tryptophan synthase alpha chain: BD94_2115; tryptophan synthase beta chain: BD94_2116.
  Nitric oxide <=> Nitrous oxide. 2 Nitric oxide + 2 Ferrocytochrome c + 2 H+ <=> Nitrous oxide + 2 Ferricytochrome c + H2O (R00294, EC 1.7.2.5). Catalysed by nitric oxide reductase subunit B: BD94_0986.
  Acetate <=> Acetyl-CoA. ATP + Acetate + CoA <=> AMP + Diphosphate + Acetyl-CoA (R00235, EC 6.2.1.1). Catalysed by acetyl-CoA synthetase: BD94_2069.
  5,10-Methylenetetrahydrofolate <=> 5-Methyltetrahydrofolate. 5-Methyltetrahydrofolate + NAD+ <=> 5,10-Methylenetetrahydrofolate + NADH + H+ (R07168, EC 1.5.1.54). Catalysed by methylenetetrahydrofolate reductase (NADH): BD94_3597.
  2-Oxo-3-hydroxy-4-phosphobutanoate <=> O-Phospho-4-hydroxy-L-threonine. O-Phospho-4-hydroxy-L-threonine + 2-Oxoglutarate <=> 2-Oxo-3-hydroxy-4-phosphobutanoate + L-Glutamate (R05085, EC 2.6.1.52). Catalysed by phosphoserine aminotransferase: BD94_2403.
  3-Amino-2-oxopropyl phosphate <=> Pyridoxine phosphate. 3-Amino-2-oxopropyl phosphate + 1-Deoxy-D-xylulose 5-phosphate <=> Pyridoxine phosphate + Orthophosphate + 2 H2O (R05838, EC 2.6.99.2). Catalysed by pyridoxine 5-phosphate synthase: BD94_3091.
  Pyridoxine phosphate <=> Pyridoxal phosphate. Pyridoxine phosphate + Oxygen <=> Hydrogen peroxide + Pyridoxal phosphate (R00278, EC 1.4.3.5). Catalysed by pyridoxamine 5'-phosphate oxidase: BD94_0447.
  Thiamin monophosphate <=> Thiamine. Thiamin monophosphate + H2O <=> Thiamine + Orthophosphate (R02135, EC 3.1.3.1, 3.1.3.100). Catalysed by alkaline phosphatase: BD94_1773, BD94_2499; ribosome biogenesis GTPase / thiamine phosphate phosphatase: BD94_2023.
  Thiamine <=> Thiamin diphosphate. ATP + Thiamine <=> AMP + Thiamin diphosphate (R00619, EC 2.7.6.2). Catalysed by thiamine pyrophosphokinase: BD94_3268.
  Carbamoyl phosphate <=> N-Carbamoyl-L-aspartate. Carbamoyl phosphate + L-Aspartate <=> Orthophosphate + N-Carbamoyl-L-aspartate (R01397, EC 2.1.3.2). Catalysed by aspartate carbamoyltransferase catalytic subunit: BD94_2070.
  N-Carbamoyl-L-aspartate <=> (S)-Dihydroorotate. (S)-Dihydroorotate + H2O <=> N-Carbamoyl-L-aspartate (R01993, EC 3.5.2.3). Catalysed by dihydroorotase: BD94_3470.
  (S)-Dihydroorotate <=> Orotate. (S)-Dihydroorotate + Fumarate <=> Orotate + Succinate (R01867, EC 1.3.98.1). Catalysed by dihydroorotate dehydrogenase (fumarate): BD94_0307.
  Orotate + 5-Phospho-alpha-D-ribose 1-diphosphate <=> Orotidine 5'-phosphate. Orotidine 5'-phosphate + Diphosphate <=> Orotate + 5-Phospho-alpha-D-ribose 1-diphosphate (R01870, EC 2.4.2.10). Catalysed by uridine monophosphate synthetase: BD94_0783.
  Orotidine 5'-phosphate <=> UMP. Orotidine 5'-phosphate <=> UMP + CO2 (R00965, EC 4.1.1.23). Catalysed by uridine monophosphate synthetase: BD94_0783.
  L-Threonine <=> 2-Oxobutanoate. L-Threonine <=> 2-Oxobutanoate + Ammonia (R00996, EC 4.3.1.19). Catalysed by threonine dehydratase: BD94_3407.
  (Gal)1 (GlcNAc)2 (S)1 <=> (Gal)1 (GlcNAc)1 (S)1. G13074 + H2O <=> G01391 + N-Acetyl-D-glucosamine (R07809, EC 3.2.1.52). Catalysed by hexosaminidase: BD94_0254, BD94_1206, BD94_1817, BD94_2468.
  (Gal)1 (GlcNAc)2 (S)2 <=> (Gal)1 (GlcNAc)1 (S)1. G13073 + H2O <=> G01391 + N-Acetyl-D-glucosamine 6-sulfate (R07810, EC 3.2.1.52). Catalysed by hexosaminidase: BD94_0254, BD94_1206, BD94_1817, BD94_2468.
  S-Adenosyl-L-homocysteine <=> S-Ribosyl-L-homocysteine. S-Adenosyl-L-homocysteine + H2O <=> S-Ribosyl-L-homocysteine + Adenine (R00194, EC 3.2.2.9). Catalysed by adenosylhomocysteine nucleosidase: BD94_0006.
  7,8-Dihydroneopterin 3'-triphosphate <=> 6-Pyruvoyltetrahydropterin. 7,8-Dihydroneopterin 3'-triphosphate <=> 6-Pyruvoyltetrahydropterin + Triphosphate (R04286, EC 4.2.3.12). Catalysed by 6-pyruvoyltetrahydropterin/6-carboxytetrahydropterin synthase: BD94_0723.
  (2R)-3-Sulfolactate <=> 3-Sulfopyruvate. (2R)-3-Sulfolactate + NAD+ <=> 3-Sulfopyruvate + NADH + H+ (R07136, EC 1.1.1.37). Catalysed by malate dehydrogenase: BD94_0778.
  N-Acetylornithine <=> L-Ornithine. N-Acetylornithine + H2O <=> Acetate + L-Ornithine (R00669, EC 3.5.1.16). Catalysed by acetylornithine deacetylase: BD94_3862.
  5-Carboxymethyl-2-hydroxymuconate <=> 5-Carboxy-2-oxohept-3-enedioate (R04379, EC 5.3.3.10). Catalysed by 5-carboxymethyl-2-hydroxymuconate isomerase: BD94_0534.
  1-Dephospho-KDO2-lipid A <=> 1-PEtN-KDO2-lipid A. Phosphatidylethanolamine + 1-Dephospho-KDO2-lipid A <=> Diacylglycerol + 1-PEtN-KDO2-lipid A (R12202, EC 2.7.8.43). Catalysed by lipid A ethanolaminephosphotransferase: BD94_1762.
  L-Serine <=> Pyruvate. L-Serine <=> Pyruvate + Ammonia (R00220, EC 4.3.1.17, 4.3.1.19). Catalysed by L-serine dehydratase: BD94_2867; threonine dehydratase: BD94_3407.
  8-Amino-7-(carboxyamino)nonanoate <=> Dethiobiotin. 8-Amino-7-(carboxyamino)nonanoate + ATP <=> Dethiobiotin + ADP + Orthophosphate (R12934, EC 6.3.3.3). Catalysed by dethiobiotin synthetase: BD94_0976.
  L-Glutamate + L-Cysteine <=> gamma-L-Glutamyl-L-cysteine. ATP + L-Glutamate + L-Cysteine <=> ADP + Orthophosphate + gamma-L-Glutamyl-L-cysteine (R00894, EC 6.3.2.2). Catalysed by glutamate---cysteine ligase / carboxylate-amine ligase: BD94_3581.
  Decaprenol phosphate + UDP-N-acetyl-D-glucosamine <=> GlcNAc-pyrophosphoryldecaprenol. UDP-N-acetyl-D-glucosamine + Decaprenol phosphate <=> UMP + GlcNAc-pyrophosphoryldecaprenol (R12075, EC 2.7.8.35). Catalysed by UDP-GlcNAc:undecaprenyl-phosphate/decaprenyl-phosphate GlcNAc-1-phosphate transferase: BD94_3330.
  (S)-Malate <=> Pyruvate + CO2. (S)-Malate + NADP+ <=> Pyruvate + CO2 + NADPH + H+ (R00216, EC 1.1.1.40). Catalysed by malate dehydrogenase (oxaloacetate-decarboxylating)(NADP+): BD94_3416.
  UDP-N-acetyl-D-galactosamine <=> UDP-N-acetyl-D-galactosaminuronic acid. UDP-N-acetyl-D-galactosamine + 2 NAD+ + H2O <=> UDP-N-acetyl-D-galactosaminuronic acid + 2 NADH + 2 H+ (R06894, EC 1.1.1.-). Catalysed by UDP-N-acetyl-D-glucosamine/UDP-N-acetyl-D-galactosamine dehydrogenase: BD94_2933.
  alpha-Carotene <=> Zeinoxanthin. alpha-Carotene + 2 Reduced ferredoxin + H+ + Oxygen <=> Zeinoxanthin + 2 Oxidized ferredoxin + H2O (R07530, EC 1.14.15.24). Catalysed by beta-carotene 3-hydroxylase: BD94_2900.
  Canthaxanthin <=> Phoenicoxanthin. Canthaxanthin + 2 Reduced ferredoxin + H+ + Oxygen <=> Phoenicoxanthin + 2 Oxidized ferredoxin + H2O (R07568, EC 1.14.15.24). Catalysed by beta-carotene 3-hydroxylase: BD94_2900.
  Phoenicoxanthin <=> Astaxanthin. Phoenicoxanthin + 2 Reduced ferredoxin + H+ + Oxygen <=> Astaxanthin + 2 Oxidized ferredoxin + H2O (R07572, EC 1.14.15.24). Catalysed by beta-carotene 3-hydroxylase: BD94_2900.
  Prephenate <=> 3-(4-Hydroxyphenyl)pyruvate. Prephenate + NAD+ <=> 3-(4-Hydroxyphenyl)pyruvate + CO2 + NADH + H+ (R01728, EC 1.3.1.12). Catalysed by prephenate dehydrogenase: BD94_2864.
  Succinate semialdehyde <=> Succinate. Succinate semialdehyde + NAD+ + H2O <=> Succinate + NADH + H+ (R00713, EC 1.2.1.16). Catalysed by succinate-semialdehyde dehydrogenase / glutarate-semialdehyde dehydrogenase: BD94_0329.
  Succinate semialdehyde <=> Succinate. Succinate semialdehyde + NADP+ + H2O <=> Succinate + NADPH + H+ (R00714, EC 1.2.1.16, 1.2.1.79). Catalysed by succinate-semialdehyde dehydrogenase / glutarate-semialdehyde dehydrogenase: BD94_0329.
  alpha-D-Glucose 6-phosphate <=> D-Glucose 1-phosphate. D-Glucose 1-phosphate <=> alpha-D-Glucose 6-phosphate (R00959, EC 5.4.2.2). Catalysed by phosphoglucomutase: BD94_2626.
  L-Arogenate <=> L-Phenylalanine. L-Arogenate <=> L-Phenylalanine + H2O + CO2 (R00691, EC 4.2.1.51). Catalysed by prephenate dehydratase: BD94_2065.
  L-Glutamate 5-semialdehyde <=> L-Glutamate. L-Glutamate 5-semialdehyde + NADP+ + H2O <=> L-Glutamate + NADPH + H+ (R13148, EC 1.2.1.88). Catalysed by 1-pyrroline-5-carboxylate dehydrogenase: BD94_1039.
  Hexadecanoic acid <=> Palmitoyl-CoA. ATP + Hexadecanoic acid + CoA <=> AMP + Palmitoyl-CoA + Diphosphate (R01280, EC 6.2.1.3). Catalysed by long-chain-fatty-acid---CoA ligase: BD94_2442, BD94_3088.
  Ubiquinone + NADH + H+ => Ubiquinol + NAD+. Ubiquinone + NADH + H+ + 4 H+ <=> Ubiquinol + NAD+ + 4 H+ (R11945, EC 7.1.1.2). Catalysed by NADH-quinone oxidoreductase subunit A: BD94_0814; NADH-quinone oxidoreductase subunit B: BD94_0813; NADH-quinone oxidoreductase subunit C: BD94_0812; NADH-quinone oxidoreductase subunit D: BD94_0811; NADH-quinone oxidoreductase subunit E: BD94_0810; NADH-quinone oxidoreductase subunit F: BD94_0809; NADH-quinone oxidoreductase subunit G: BD94_0807; NADH-quinone oxidoreductase subunit H: BD94_0806; NADH-quinone oxidoreductase subunit I: BD94_0805; NADH-quinone oxidoreductase subunit J: BD94_0804; NADH-quinone oxidoreductase subunit K: BD94_0803; NADH-quinone oxidoreductase subunit L: BD94_0802; NADH-quinone oxidoreductase subunit M: BD94_0801; NADH-quinone oxidoreductase subunit N: BD94_0800.
  D-Ribose 5-phosphate <=> 5-Phospho-alpha-D-ribose 1-diphosphate. ATP + D-Ribose 5-phosphate <=> AMP + 5-Phospho-alpha-D-ribose 1-diphosphate (R01049, EC 2.7.6.1). Catalysed by ribose-phosphate pyrophosphokinase: BD94_3954.
  2-Oxoadipate <=> Glutaryl-CoA. 2-Oxoadipate + CoA + NAD+ <=> Glutaryl-CoA + CO2 + NADH + H+ (R01933, EC 1.2.1.-). Catalysed by dihydrolipoyl dehydrogenase: BD94_0902, BD94_2409, BD94_2540; 2-oxoglutarate dehydrogenase E2 component (dihydrolipoamide succinyltransferase): BD94_1965, BD94_2464.
  Cadaverine <=> N-Hydroxycadaverine. Cadaverine + FADH2 + Oxygen <=> N-Hydroxycadaverine + FAD + H2O (R13598, EC 1.14.13.-). Catalysed by putrescine/cadaverine/1,3-diaminopropane N-hydroxylase: BD94_2299.
  N-Hydroxycadaverine <=> N1-Hydroxy-N1-succinylcadaverine. N-Hydroxycadaverine + Succinyl-CoA <=> N1-Hydroxy-N1-succinylcadaverine + CoA (R13599, EC 2.3.1.-). Catalysed by hydroxycadaverine acyltransferase: BD94_2300.
  Malonyl-[acyl-carrier protein] + Hexadecanoyl-[acp] <=> 3-Oxostearoyl-[acp]. Hexadecanoyl-[acp] + Malonyl-[acyl-carrier protein] <=> 3-Oxostearoyl-[acp] + Acyl-carrier protein + CO2 (R07762, EC 2.3.1.179). Catalysed by 3-oxoacyl-[acyl-carrier-protein] synthase II: BD94_0334, BD94_1335, BD94_1727.
  3-Oxostearoyl-[acp] <=> (3R)-3-Hydroxyoctadecanoyl-[acyl-carrier protein]. 3-Oxostearoyl-[acp] + NADPH + H+ <=> (3R)-3-Hydroxyoctadecanoyl-[acyl-carrier protein] + NADP+ (R07763, EC 1.1.1.100). Catalysed by 3-oxoacyl-[acyl-carrier protein] reductase: BD94_0004, BD94_3282.
  (2E)-Octadecenoyl-[acp] <=> Octadecanoyl-[acyl-carrier protein]. (2E)-Octadecenoyl-[acp] + NADH + H+ <=> Octadecanoyl-[acyl-carrier protein] + NAD+ (R07765, EC 1.3.1.9). Catalysed by enoyl-[acyl-carrier protein] reductase II: BD94_1287.
  Retinol <=> Retinal. Retinol + NAD+ <=> Retinal + NADH + H+ (R02124, EC 1.1.1.1). Catalysed by alcohol dehydrogenase, propanol-preferring: BD94_3066.
  Links beta-Carotene and Zeaxanthin. beta-Carotene + 4 Reduced ferredoxin + 2 H+ + 2 Oxygen <=> Zeaxanthin + 4 Oxidized ferredoxin + 2 H2O (R09747, EC 1.14.15.24). Catalysed by beta-carotene 3-hydroxylase: BD94_2900.
  Acyl-carrier protein <=> Pantetheine 4'-phosphate. Acyl-carrier protein + H2O <=> Pantetheine 4'-phosphate + Apo-[acyl-carrier protein] (R01623, EC 3.1.4.14). Catalysed by acyl carrier protein phosphodiesterase: BD94_0554.
  Hexadecanoyl-[acp] <=> Hexadecenoyl-[acyl-carrier protein]. Hexadecanoyl-[acp] + 2 Reduced ferredoxin + Oxygen + 2 H+ <=> Hexadecenoyl-[acyl-carrier protein] + 2 Oxidized ferredoxin + 2 H2O (R08161, EC 1.14.19.2). Catalysed by acyl-[acyl-carrier protein] desaturase: BD94_2620.
  Acetoacetyl-CoA <=> Acetoacetate. Succinyl-CoA + Acetoacetate <=> Succinate + Acetoacetyl-CoA (R00410, EC 2.8.3.5). Catalysed by 3-oxoacid CoA-transferase subunit A: BD94_2040; 3-oxoacid CoA-transferase subunit B: BD94_2038.
  Acetoacetyl-CoA <=> (S)-3-Hydroxybutanoyl-CoA. (S)-3-Hydroxybutanoyl-CoA + NADP+ <=> Acetoacetyl-CoA + NADPH + H+ (R01976, EC 1.1.1.157). Catalysed by 3-hydroxybutyryl-CoA dehydrogenase: BD94_0876, BD94_1359, BD94_3445.
  Crotonoyl-CoA <=> Butanoyl-CoA. Butanoyl-CoA + NAD+ <=> Crotonoyl-CoA + NADH + H+ (R01171, EC 1.3.1.44). Catalysed by enoyl-[acyl-carrier protein] reductase / trans-2-enoyl-CoA reductase (NAD+): BD94_2940.
  Propanoyl-CoA <=> 2-Methylacetoacetyl-CoA. Propanoyl-CoA + Acetyl-CoA <=> CoA + 2-Methylacetoacetyl-CoA (R00927, EC 2.3.1.16). Catalysed by acetyl-CoA acyltransferase: BD94_2230.

The pathway described above: Metabolic pathways - Elizabethkingia anophelis NUHP1
KEGG pathway eao01100
